AGORA2 Erysipelotrichaceae nov ERR2230108: Purine catabolism
Organism: Erysipelotrichaceae nov ERR2230108
8 reactions and 6 genes.

1. 5aizc decarboxylase, EC 4.1.1.21
   5-amino-1-(5-phospho-D-ribosyl)imidazole-4-carboxylate + proton => 5-amino-1-(5-phospho-D-ribosyl)imidazole + Carbon dioxide  (cytosol)
   Genes: (ERR2230108.contigs.RAST.CDS.777 and unknown gene) or ERR2230108.contigs.RAST.CDS.777
   MetaNetX MNXR81638

2. Purine-Nucleoside Phosphorylase (Deoxyadenosine), EC 2.4.2.1
   2-deoxyadenosine + hydrogenphosphate <=> 2-Deoxy-D-ribose 1-phosphate + Adenine  (cytosol)
   Genes: ERR2230108.contigs.RAST.CDS.413
   Rhea 27745; KEGG R02557; MetaNetX MNXR103344

3. Purine-Nucleoside Phosphorylase (Deoxyguanosine), EC 2.4.2.1, 2.4.2.4
   Deoxyguanosine + hydrogenphosphate <=> 2-Deoxy-D-ribose 1-phosphate + Guanine  (cytosol)
   Genes: ERR2230108.contigs.RAST.CDS.413
   Rhea 27741; KEGG R01969; MetaNetX MNXR103346

4. Purine-Nucleoside Phosphorylase (Deoxyinosine), EC 2.4.2.1, 2.4.2.4
   Deoxyinosine + hydrogenphosphate <=> 2-Deoxy-D-ribose 1-phosphate + Hypoxanthine  (cytosol)
   Genes: ERR2230108.contigs.RAST.CDS.413
   Rhea 27753; KEGG R02748; MetaNetX MNXR103348

5. Purine-Nucleoside Phosphorylase (Inosine), EC 2.4.2.1, 2.4.2.15
   Inosine + hydrogenphosphate <=> Hypoxanthine + alpha-D-Ribose 1-phosphate  (cytosol)
   Genes: ERR2230108.contigs.RAST.CDS.413
   Rhea 27649; KEGG R01863; MetaNetX MNXR103347

6. Purine-Nucleoside Phosphorylase (Guanosine), EC 2.4.2.1, 2.4.2.15
   Guanosine + hydrogenphosphate <=> Guanine + alpha-D-Ribose 1-phosphate  (cytosol)
   Genes: ERR2230108.contigs.RAST.CDS.413
   Rhea 13236; KEGG R02147; MetaNetX MNXR103345

7. xanthine phosphoribosyltransferase, EC 2.4.2.22, 2.4.2.8
   5-Phospho-alpha-D-ribose 1-diphosphate + Xanthine => Diphosphate + Xanthosine 5-phosphate  (cytosol)
   Genes: ERR2230108.contigs.RAST.CDS.2786 or ERR2230108.contigs.RAST.CDS.2845
   KEGG R02142; MetaNetX MNXR105243

8. Xanthine:NAD+ Oxidoreductase, EC 1.17.1.4
   Water + Nicotinamide adenine dinucleotide + Xanthine => proton + Nicotinamide adenine dinucleotide - reduced + Urate  (cytosol)
   Genes: ERR2230108.contigs.RAST.CDS.2433 and ERR2230108.contigs.RAST.CDS.2434 and unknown gene
   MetaNetX MNXR5348

Genes: ERR2230108.contigs.RAST.CDS.777, ERR2230108.contigs.RAST.CDS.413, ERR2230108.contigs.RAST.CDS.2786, ERR2230108.contigs.RAST.CDS.2845, ERR2230108.contigs.RAST.CDS.2433, ERR2230108.contigs.RAST.CDS.2434